4 hydroxyphenylacetate catabolism in an organism or community that the file does not name
Subsystem of 134 (SBRG/bigg_models), a genome-scale metabolic model of an organism or community that the file does not name. It holds 9 reactions and 8 genes.

1. 4 hydroxyphenylacetate 3 monooxygenase nadh, EC 1.14.14.9
   NADH + O2 + H+ + 4-Hydroxyphenylacetate -> NAD+ + H2O + 3-4-Dihydroxyphenylacetate  (cytosol)
   Genes: EcHS_A4575 or EcHS_A4576

2. 3 4 dihydroxyphenylacetate 2 3 dioxygenase, EC 1.13.11.15
   O2 + 3-4-Dihydroxyphenylacetate -> 2-Hydroxy-5-carboxymethylmuconate-Semialdehyde + H+  (cytosol)
   Genes: EcHS_A4582

3. 4 carboxy 2 hydroxymuconate 6 semialdehyde dehydrogenase, EC 1.1.1.312, 1.2.1.60
   NAD+ + H2O + 2-Hydroxy-5-carboxymethylmuconate-Semialdehyde -> 5-Carboxymethyl-2-hydroxymuconate + NADH + 2 H+  (cytosol)
   Genes: EcHS_A4583

4. 5 carboxymethyl 2 hydroxymuconate delta isomerase, EC 5.3.3.10
   5-Carboxymethyl-2-hydroxymuconate -> 5-Carboxy-2-oxohept-3-enedioate  (cytosol)
   Genes: EcHS_A4581

5. 5 carboxy 2 oxohept 3 enedioate decarboxylation
   5-Carboxy-2-oxohept-3-enedioate + H+ -> 2-Hydroxyhepta-2-4-dienedioate + CO2  (cytosol)
   Genes: EcHS_A4584

6. 2hh24dd hydratase
   H2O + 2-Hydroxyhepta-2-4-dienedioate -> 4-Hydroxy-2-ketopimelate  (cytosol)
   Genes: EcHS_A4580

7. 4h2kpi Lyase, EC 4.1.2.52
   4-Hydroxy-2-ketopimelate -> Pyruvate + Succinic semialdehyde  (cytosol)
   Genes: EcHS_A4579

8. 4 hydroxyphenylacetate 3 monooxygenase FADH2, EC 1.14.14.9
   FADH2 + 4-Hydroxyphenylacetate + O2 -> FAD + H2O + 3-4-Dihydroxyphenylacetate  (cytosol)
   Genes: EcHS_A4576

9. FLAVNADR
   NADH + FAD + H+ -> NAD+ + FADH2  (cytosol)
   Genes: EcHS_A4575

Genes: EcHS_A4583, EcHS_A4582, EcHS_A4584, EcHS_A4575, EcHS_A4576, EcHS_A4581, EcHS_A4579, EcHS_A4580